Staphylococcus_aureus (RamanLab/Metabolic-Modelling-of-the-ISS-Microbiome): Transport, extracellular
Organism: Staphylococcus aureus
20 reactions and 15 genes.
The model file names no subsystems; reactions are grouped by the subsystem or pathway that their identifiers have in BiGG, VMH, KEGG or MetaCyc, so a group may be only a fragment of its pathway.

1. glycine transport in/out via proton symport (rxn05582_c0), EC 2.A.3.1.-
   Glycine [extracellular space] + H+ [extracellular space] ⇌ Glycine [cytosol] + H+ [cytosol]
   Genes: SAOUHSC_01803 and SAOUHSC_02729

2. deoxyuridine transport in via proton symport (rxn09685_c0)
   H+ [extracellular space] + Deoxyuridine [extracellular space] ⇌ H+ [cytosol] + Deoxyuridine [cytosol]
   Genes: SAOUHSC_00501

3. Transport of thymidine, extracellular (rxn05200_c0)
   H+ [extracellular space] + Thymidine [extracellular space] ⇌ H+ [cytosol] + Thymidine [cytosol]
   Genes: SAOUHSC_00501

4. thymidine transport in via sodium symport (rxn10892_c0)
   Thymidine [extracellular space] + Na+ [extracellular space] ⇌ Thymidine [cytosol] + Na+ [cytosol]
   Genes: SAOUHSC_00293

5. uridine transport in via sodium symport (rxn10895_c0)
   Uridine [extracellular space] + Na+ [extracellular space] ⇌ Uridine [cytosol] + Na+ [cytosol]
   Genes: SAOUHSC_00293

6. Uridine permease (rxn05199_c0)
   H+ [extracellular space] + Uridine [extracellular space] ⇌ H+ [cytosol] + Uridine [cytosol]
   Genes: SAOUHSC_00501

7. cytidine transport in via sodium symport (rxn10857_c0)
   Cytidine [extracellular space] + Na+ [extracellular space] ⇌ Cytidine [cytosol] + Na+ [cytosol]
   Genes: SAOUHSC_00293

8. Transport of deoxyadenosine, extracellular (rxn05317_c0)
   H+ [extracellular space] + Deoxyadenosine [extracellular space] ⇌ H+ [cytosol] + Deoxyadenosine [cytosol]
   Genes: SAOUHSC_00501

9. D-serine transport via proton symport (rxn05649_c0), EC 2.A.3.1.-
   H+ [extracellular space] + D-Serine [extracellular space] ⇌ H+ [cytosol] + D-Serine [cytosol]
   Genes: SAOUHSC_01803 and SAOUHSC_02729

10. Aspartate-H+ symport (rxn05217_c0)
   L-Aspartate [extracellular space] + H+ [extracellular space] ⇌ L-Aspartate [cytosol] + H+ [cytosol]
   Genes: SAOUHSC_02667

11. L-alanine transport in via proton symport (rxn05496_c0)
   L-Alanine [extracellular space] + H+ [extracellular space] ⇌ L-Alanine [cytosol] + H+ [cytosol]
   Genes: SAOUHSC_01354

12. deoxyguanosine transport in via proton symport (rxn09688_c0)
   H+ [extracellular space] + Deoxyguanosine [extracellular space] ⇌ H+ [cytosol] + Deoxyguanosine [cytosol]
   Genes: SAOUHSC_00501

13. deoxyinosine transport in via proton symport (rxn09687_c0)
   H+ [extracellular space] + Deoxyinosine [extracellular space] ⇌ H+ [cytosol] + Deoxyinosine [cytosol]
   Genes: SAOUHSC_00501

14. a-ketoglutarate/malate translocator, extracellular (rxn09699_c0)
   2-Oxoglutarate [cytosol] + L-Malate [extracellular space] ⇌ 2-Oxoglutarate [extracellular space] + L-Malate [cytosol]
   Genes: SAOUHSC_03030

15. L-lactate reversible transport via proton symport (rxn05602_c0)
   H+ [extracellular space] + L-Lactate [extracellular space] ⇌ H+ [cytosol] + L-Lactate [cytosol]
   Genes: SAOUHSC_00067 and SAOUHSC_02648

16. L-lysine reversible transport via proton symport (rxn09674_c0)
   L-Lysine [extracellular space] + H+ [extracellular space] ⇌ L-Lysine [cytosol] + H+ [cytosol]
   Genes: SAOUHSC_01787

17. Proton sodium antiport (rxn05209_c0)
   H+ [cytosol] + Na+ [extracellular space] ⇌ H+ [extracellular space] + Na+ [cytosol]
   Genes: (SAOUHSC_02731 and SAOUHSC_00946 and SAOUHSC_00633) or (SAOUHSC_00946 and SAOUHSC_00633 and SAOUHSC_02573 and SAOUHSC_02731)

18. O2 transport via diffusion (rxn05468_c0)
   O2 [extracellular space] ⇌ O2 [cytosol]

19. Uracil permease (rxn05197_c0), EC 2.A.40.-.-
   H+ [extracellular space] + Uracil [extracellular space] ⇌ H+ [cytosol] + Uracil [cytosol]
   Genes: SAOUHSC_01165

20. NMN permease (rxn10181_c0)
   Nicotinamide ribonucleotide [extracellular space] → Nicotinamide ribonucleotide [cytosol]